Linoleate metabolism in Homo sapiens
Subsystem of blankName (saracardoso/Metabolic_Models), a genome-scale metabolic model of Homo sapiens. It holds 29 reactions and 61 genes.

1. MAR02439, EC 1.13.11.45
   linoleate + O2 → 11-HpODE  (cytosol)
   Evidence: PMID 11686005

2. MAR02440, EC 1.13.11.12, 1.13.11.33
   linoleate + O2 → 13(S)-HPODE  (cytosol)
   Genes: ALOX15 or ALOX15B

3. MAR02441, EC 1.11.1.9
   13(S)-HPODE + H+ + NADPH → 13(S)-HODE + H2O + NADP+  (cytosol)
   Genes: GPX7 or PRDX6 or GPX8 or GPX4 or GPX2 or GPX6 or GPX3 or GPX5 or GPX1

4. MAR02442
   13(S)-HPODE + H2O ⇌ 4-hydroperoxy-2-nonenal + nonanoic acid  (cytosol)
   Evidence: PMID 11408659, 11686005

5. MAR02453
   4-hydroperoxy-2-nonenal ⇌ 4-oxo-2-nonenal + H2O  (cytosol)
   Evidence: PMID 11408659, 11686005

6. MAR02451
   1-hydroperoxy-8-carboxyoctyl-3,4-epoxynon-(2E)-enyl-ether ⇌ 4-oxo-2-nonenal + azelaic acid + 3 H+  (cytosol)
   Evidence: PMID 11686005, 11408659

7. MAR02452
   1-hydroperoxy-8-carboxyoctyl-3,4-epoxynon-(2E)-enyl-ether ⇌ 3,4-epoxynonanal + azelaic acid + H+  (cytosol)
   Evidence: PMID 11686005, 11408659

8. MAR02454
   3,4-epoxynonanal ⇌ 4-hydroxy-2-nonenal  (cytosol)
   Evidence: PMID 11686005, 11408659

9. MAR02443
   13(S)-HPODE + ferricytochrome C + H+ ⇌ 13-oxy-radical-octadecadienoate + ferrocytochrome C + H2O  (cytosol)

10. MAR02445
   12,13-epoxylinoleic acid-radical ⇌ 13-oxy-radical-octadecadienoate  (cytosol)
   Evidence: PMID 11742529

11. MAR02447
   12,13-epoxy-9-alkoxy-(10E)-octadecenoate + ferricytochrome C + H2O ⇌ 12,13-epoxy-9-hydroperoxy-(10E)-octadecenoate + ferrocytochrome C + H+  (cytosol)

12. MAR02446
   12,13-epoxy-9-hydroperoxy-(10E)-octadecenoate + monodehydroascorbate ⇌ 12,13-epoxylinoleic acid-radical + ascorbate + O2  (cytosol)
   Evidence: PMID 11742529

13. MAR02455, EC 1.14.14.1
   H+ + linoleate + NADPH + O2 → 9(10)-EpOME + H2O + NADP+  (cytosol)
   Genes: CYP3A43 or CYP2D6 or CYP3A5 or CYP2C18 or CYP2E1 or CYP2J2 or CYP19A1 or CYP1B1 or CYP2C9 or CYP2C8 or CYP1A1 or CYP1A2 or CYP4B1 or CYP2U1 or CYP3A4 or CYP3A7 or CYP2C19 or CYP2S1 or CYP4F11 or CYP4Z1 or CYP4F12 or CYP4X1 or CYP4F8 or CYP2B6 or CYP2F1 or CYP2A13 or CYP2A7 or CYP2A6

14. MAR02459, EC 3.3.2.9, 3.3.2.10
   9(10)-EpOME + H2O ⇌ 9,10-hydroxyoctadec-12(Z)-enoate  (cytosol)
   Genes: EPHX2 or EPHX1
   Evidence: PMID 10933884

15. MAR02463, EC 2.4.1.17
   10-hydroxy-octadec-(12Z)-enoate-9-beta-D-glucuronide + H+ + UDP ⇌ 9,10-hydroxyoctadec-12(Z)-enoate + UDP-glucuronate  (cytosol)
   Genes: UGT2B10 or UGT2A3 or UGT2B28 or UGT3A1 or UGT2B4 or UGT1A6 or UGT3A2 or UGT2B7 or UGT2A1 or UGT2B15 or UGT2B17 or UGT2B11 or UGT1A5 or UGT1A9 or UGT1A1 or UGT1A8 or UGT1A10 or UGT1A3 or UGT1A7 or UGT1A4
   Evidence: PMID 10933884

16. MAR02467, EC 2.4.1.17
   12,13-hydroxyoctadec-9(z)-enoate + UDP-glucuronate ⇌ 12-hydroxy-13-O-D-glucuronoside-octadec-(9Z)-enoate + H+ + UDP  (cytosol)
   Genes: UGT2B10 or UGT2A3 or UGT2B28 or UGT3A1 or UGT2B4 or UGT1A6 or UGT3A2 or UGT2B7 or UGT2A1 or UGT2B15 or UGT2B17 or UGT2B11 or UGT1A5 or UGT1A9 or UGT1A1 or UGT1A8 or UGT1A10 or UGT1A3 or UGT1A7 or UGT1A4
   Evidence: PMID 10933884

17. MAR02469, EC 2.4.1.17
   12,13-hydroxyoctadec-9(z)-enoate + UDP-glucuronate ⇌ 12-O-D-glucuronoside-13-hydroxyoctadec-(9Z)-enoate + H+ + UDP  (cytosol)
   Genes: UGT2B10 or UGT2A3 or UGT2B28 or UGT3A1 or UGT2B4 or UGT1A6 or UGT3A2 or UGT2B7 or UGT2A1 or UGT2B15 or UGT2B17 or UGT2B11 or UGT1A5 or UGT1A9 or UGT1A1 or UGT1A8 or UGT1A10 or UGT1A3 or UGT1A7 or UGT1A4
   Evidence: PMID 10933884

18. MAR02456, EC 1.14.14.1
   H+ + linoleate + NADPH + O2 → 9(10)-EpOME + H2O + NADP+  (endoplasmic reticulum)
   Genes: CYP3A43 or CYP2D6 or CYP3A5 or CYP2C18 or CYP2E1 or CYP2J2 or CYP19A1 or CYP1B1 or CYP2C9 or CYP2C8 or CYP1A1 or CYP1A2 or CYP4B1 or CYP2U1 or CYP3A4 or CYP3A7 or CYP2C19 or CYP2S1 or CYP4F11 or CYP4Z1 or CYP4F12 or CYP4X1 or CYP4F8 or CYP2B6 or CYP2F1 or CYP2A13 or CYP2A7 or CYP2A6

19. MAR02460, EC 3.3.2.9, 3.3.2.10
   9(10)-EpOME + H2O ⇌ 9,10-hydroxyoctadec-12(Z)-enoate  (endoplasmic reticulum)
   Genes: EPHX2 or EPHX1
   Evidence: PMID 10933884

20. MAR02464, EC 2.4.1.17
   9,10-hydroxyoctadec-12(Z)-enoate + UDP-glucuronate → 10-hydroxy-octadec-(12Z)-enoate-9-beta-D-glucuronide + H+ + UDP  (endoplasmic reticulum)
   Genes: UGT2B10 or UGT2A3 or UGT2B28 or UGT3A1 or UGT2B4 or UGT1A6 or UGT3A2 or UGT2B7 or UGT2A1 or UGT2B15 or UGT2B17 or UGT2B11 or UGT1A5 or UGT1A9 or UGT1A1 or UGT1A8 or UGT1A10 or UGT1A3 or UGT1A7 or UGT1A4
   Evidence: PMID 10933884

21. MAR02457, EC 1.14.14.1
   H+ + linoleate + NADPH + O2 → 12(13)-EpOME + H2O + NADP+  (cytosol)
   Genes: CYP3A43 or CYP2D6 or CYP3A5 or CYP2C18 or CYP2E1 or CYP2J2 or CYP19A1 or CYP1B1 or CYP2C9 or CYP2C8 or CYP1A1 or CYP1A2 or CYP4B1 or CYP2U1 or CYP3A4 or CYP3A7 or CYP2C19 or CYP2S1 or CYP4F11 or CYP4Z1 or CYP4F12 or CYP4X1 or CYP4F8 or CYP2B6 or CYP2F1 or CYP2A13 or CYP2A7 or CYP2A6

22. MAR02465, EC 3.3.2.9, 3.3.2.10
   12(13)-EpOME + H2O ⇌ 12,13-hydroxyoctadec-9(z)-enoate  (cytosol)
   Genes: EPHX2 or EPHX1
   Evidence: PMID 10933884

23. MAR02458, EC 1.14.14.1
   H+ + linoleate + NADPH + O2 → 12(13)-EpOME + H2O + NADP+  (endoplasmic reticulum)
   Genes: CYP3A43 or CYP2D6 or CYP3A5 or CYP2C18 or CYP2E1 or CYP2J2 or CYP19A1 or CYP1B1 or CYP2C9 or CYP2C8 or CYP1A1 or CYP1A2 or CYP4B1 or CYP2U1 or CYP3A4 or CYP3A7 or CYP2C19 or CYP2S1 or CYP4F11 or CYP4Z1 or CYP4F12 or CYP4X1 or CYP4F8 or CYP2B6 or CYP2F1 or CYP2A13 or CYP2A7 or CYP2A6

24. MAR02466, EC 3.3.2.9, 3.3.2.10
   12(13)-EpOME + H2O ⇌ 12,13-hydroxyoctadec-9(z)-enoate  (endoplasmic reticulum)
   Genes: EPHX2 or EPHX1
   Evidence: PMID 10933884

25. MAR02468, EC 2.4.1.17
   12,13-hydroxyoctadec-9(z)-enoate + UDP-glucuronate → 12-hydroxy-13-O-D-glucuronoside-octadec-(9Z)-enoate + H+ + UDP  (endoplasmic reticulum)
   Genes: UGT2B10 or UGT2A3 or UGT2B28 or UGT3A1 or UGT2B4 or UGT1A6 or UGT3A2 or UGT2B7 or UGT2A1 or UGT2B15 or UGT2B17 or UGT2B11 or UGT1A5 or UGT1A9 or UGT1A1 or UGT1A8 or UGT1A10 or UGT1A3 or UGT1A7 or UGT1A4
   Evidence: PMID 10933884

26. MAR02470, EC 2.4.1.17
   12,13-hydroxyoctadec-9(z)-enoate + UDP-glucuronate → 12-O-D-glucuronoside-13-hydroxyoctadec-(9Z)-enoate + H+ + UDP  (endoplasmic reticulum)
   Genes: UGT2B10 or UGT2A3 or UGT2B28 or UGT3A1 or UGT2B4 or UGT1A6 or UGT3A2 or UGT2B7 or UGT2A1 or UGT2B15 or UGT2B17 or UGT2B11 or UGT1A5 or UGT1A9 or UGT1A1 or UGT1A8 or UGT1A10 or UGT1A3 or UGT1A7 or UGT1A4
   Evidence: PMID 10933884

27. MAR02449
   12,13-epoxy-9-alkoxy-(10E)-octadecenoate + H2O → 9,10-12,13-diepoxy-octadecanoate + hydroxide  (cytosol)
   Evidence: PMID 11686005, 11408659

28. MAR02450
   9,10-12,13-diepoxy-octadecanoate + O2 → 1-hydroperoxy-8-carboxyoctyl-3,4-epoxynon-(2E)-enyl-ether  (cytosol)
   Evidence: PMID 11686005, 11408659

29. RE3410C (MAR03830), EC 4.2.1.17
   9,10-12,13-diepoxy-octadecanoate → 12,13-epoxy-9-alkoxy-(10E)-octadecenoate + H+  (cytosol)
   Evidence: PMID 11408659, 11686005 Closed in the default model.